One subsystem of Lactobacillus parabuchneri strain FAM23169 (Tjmoutinho/Lactobacillus), a genome-scale metabolic model of Lentilactobacillus parabuchneri: 3 reactions and 3 genes.
The model file names no subsystems; reactions are grouped by the subsystem or pathway that their identifiers have in BiGG, VMH, KEGG or MetaCyc, so a group may be only a fragment of its pathway.

1. rxn07680, EC 1.1.1.211, 1.1.1.35
   NAD + 3-Hydroxy-OPC8-CoA ⇌ NADH + H+ + 3-Oxo-OPC8-CoA  (cytosol)
   Genes: 152331_._28_._peg_._1033 or 152331_._28_._peg_._1865 or 152331_._28_._peg_._918

2. rxn07688, EC 1.1.1.211, 1.1.1.35
   NAD + 3-Hydroxy-OPC4-CoA ⇌ NADH + H+ + 3-Oxo-OPC4-CoA  (cytosol)
   Genes: 152331_._28_._peg_._1033 or 152331_._28_._peg_._1865 or 152331_._28_._peg_._918

3. rxn07684, EC 1.1.1.211, 1.1.1.35
   NAD + 3-Hydroxy-OPC6-CoA ⇌ NADH + H+ + 3-Oxo-OPC6-CoA  (cytosol)
   Genes: 152331_._28_._peg_._1033 or 152331_._28_._peg_._1865 or 152331_._28_._peg_._918

Subsystem: alpha-Linolenic acid metabolism